Cholesterol metabolism in Streptococcus agalactiae str Gottschalk 1002A
Subsystem of AGORA2 Streptococcus agalactiae str Gottschalk 1002A, a genome-scale metabolic model of Streptococcus agalactiae str Gottschalk 1002A, version 2.01. It holds 5 reactions and 4 genes.

- Dimethylallyl diphosphate + Isopentenyl diphosphate → Geranyl diphosphate + Diphosphate in the cytosol. Dimethylallyltranstransferase (EC 2.5.1.1), encoded by unknown genes and SAG0192_RS113205 and unknown gene.
- Geranyl diphosphate + Isopentenyl diphosphate → Farnesyl diphosphate + Diphosphate in the cytosol. Geranyltranstransferase (EC 2.5.1.10), encoded by (SAG0192_RS113205 and unknown genes or SAG0192_RS113205.
- Farnesyl diphosphate + Isopentenyl diphosphate → 2-trans,6-trans,10-trans-geranylgeranyl diphosphate(3-) + Diphosphate in the cytosol. Farnesyltranstransferase (EC 2.5.1.29), encoded by SAG0192_RS112200.
- Farnesyl diphosphate + Isopentenyl diphosphate → Diphosphate + trans,trans,cis-Geranylgeranyl diphosphate in the cytosol. Farnesyltranstransferase (Trans, Trans, Cis-Geranylgeranyl Diphosphate-Generating) (EC 2.5.1.-), encoded by SAG0192_RS117515.
- H+ + NADH + O2 + squalene → (S)-2,3-epoxysqualene + H2O + NAD+ in the cytosol. Squalene epoxidase (nad[c]), encoded by WP_000974723.1.